Cardiolipin Biosynthesis CL(18:0/18:2(9Z,12Z)/18:2(9Z,12Z)/18:3(6Z,9Z,12Z)) (SMP0081398, PW082414)

Organism: Arabidopsis thaliana
Category: Metabolic

Description
Cardiolipin (CL) is an important component of the inner mitochondrial membrane, and it is essential for the optimal function of numerous enzymes that are involved in mitochondrial energy metabolism (Wikipedia). Cardiolipin biosynthesis occurs mainly in the mitochondria. All membrane-localized enzymes are coloured dark green in the image. First, dihydroxyacetone phosphate (or glycerone phosphate) from glycolysis is used by the chloroplastic enzyme glycerol-3-phosphate dehydrogenase [NAD(+)] to synthesize sn-glycerol 3-phosphate. Second, the mitochondrial enzyme glycerol-3-phosphate acyltransferase esterifies an acyl-group to the sn-1 position of sn-glycerol 3-phosphate to form 1-acyl-sn-glycerol 3-phosphate (lysophosphatidic acid or LPA). Third, the enzyme 1-acyl-sn-glycerol-3-phosphate acyltransferase converts LPA into phosphatidic acid (PA or 1,2-diacyl-sn-glycerol 3-phosphate) by esterifying an acyl-group to the sn-2 position of the glycerol backbone. PA is then transferred to the inner mitochondrial membrane to continue cardiolipin synthesis. Fourth, magnesium-dependent phosphatidate cytidylyltransferase catalyzes the conversion of PA into CDP-diacylglycerol. Fifth, CDP-diacylglycerol--glycerol-3-phosphate 3-phosphatidyltransferase synthesizes phosphatidylglycerophosphate (PGP). Sixth, phosphatidylglycerophosphatase and protein-tyrosine phosphatase dephosphorylates PGP to form phosphatidylglycerol (PG). Last, cardiolipin synthase catalyzes the synthesis of cardiolipin by transferring a phosphatidyl group from a second CDP-diacylglycerol to PG. It requires a divalent metal cation cofactor.

Reactions and transport
1. NADH + Dihydroxyacetone phosphate + Hydrogen Ion => NAD + Glycerol 3-phosphate; catalysed by Glycerol-3-phosphate dehydrogenase [NAD(+)], chloroplastic (DHAPRD)
2. Stearoyl-CoA + Glycerol 3-phosphate => Coenzyme A + LPA(18:0/0:0); catalysed by glycerol-3-phosphate acyltransferase 1 (GPAT1)
3. Linoleoyl-CoA + LPA(18:0/0:0) => Coenzyme A + PA(18:0/18:2(9Z,12Z)); catalysed by 1-acyl-sn-glycerol-3-phosphate acyltransferase 3 (LPAT3)
4. Transport: PA(18:0/18:2(9Z,12Z)) [Mitochondrial Outer Membrane] => PA(18:0/18:2(9Z,12Z)) [Mitochondrial Inner Membrane]
5. Cytidine triphosphate + PA(18:0/18:2(9Z,12Z)) => CDP-DG(18:0/18:2(9Z,12Z)) + Pyrophosphate; catalysed by Phosphatidate cytidylyltransferase 1 (CDS1); EC 2.7.7.41
6. CDP-DG(18:0/18:2(9Z,12Z)) + Glycerol 3-phosphate => Cytidine monophosphate + PGP(18:0/18:2(9Z,12Z)); catalysed by CDP-diacylglycerol--glycerol-3-phosphate 3-phosphatidyltransferase 1, chloroplastic (PGP1); EC 2.7.8.5
7. Water + PGP(18:0/18:2(9Z,12Z)) => PG(18:0/18:2(9Z,12Z)) + Phosphate; catalysed by Putative dual specificity protein phosphatase DSP8 (AT2G35680)
8. PG(18:0/18:2(9Z,12Z)) + CDP-DG(18:2(9Z,12Z)/18:3(6Z,9Z,12Z)) => Cytidine monophosphate + CL(18:0/18:2(9Z,12Z)/18:2(9Z,12Z)/18:3(6Z,9Z,12Z)); catalysed by Cardiolipin synthase (CMP-forming), mitochondrial (CLS)

Linked pathways
Glycolysis via Dihydroxyacetone phosphate

Proteins
Cardiolipin synthase (CMP-forming), mitochondrial (CLS, Q93YW7); Phosphatidate cytidylyltransferase 1 (CDS1, O04928); 1-acyl-sn-glycerol-3-phosphate acyltransferase 3 (LPAT3, Q9SYC8); Putative dual specificity protein phosphatase DSP8 (AT2G35680, Q9ZQP1); glycerol-3-phosphate acyltransferase 1 (GPAT1, Q9SHJ5); CDP-diacylglycerol--glycerol-3-phosphate 3-phosphatidyltransferase 1, chloroplastic (PGP1, O80952); Glycerol-3-phosphate dehydrogenase [NAD(+)] 1, chloroplastic (DHAPRD, Q9SCX9)

Metabolites
CDP-DG(18:0/18:2(9Z,12Z)); CDP-DG(18:2(9Z,12Z)/18:3(6Z,9Z,12Z)); CL(18:0/18:2(9Z,12Z)/18:2(9Z,12Z)/18:3(6Z,9Z,12Z)); Coenzyme A; Cytidine monophosphate; Cytidine triphosphate; Dihydroxyacetone phosphate; Glycerol 3-phosphate; Hydrogen Ion; LPA(18:0/0:0); Linoleoyl-CoA; NAD; NADH; PA(18:0/18:2(9Z,12Z)); PG(18:0/18:2(9Z,12Z)); PGP(18:0/18:2(9Z,12Z)); Phosphate; Pyrophosphate; Stearoyl-CoA; Water